alanine synthesis in Arabidopsis thaliana
Subsystem of Arabidopsis_CoreModel (ankueken/SCC), a genome-scale metabolic model of Arabidopsis thaliana. It holds 12 reactions and 4 genes.

- Pyruvate [chloroplast] + Glutamate [chloroplast] + Enzyme_GPR_104 -> Enzyme_GPR_104_complex. Ala transaminase_k1 (EC 2.6.1.2), encoded by GGT1 [AT1G23310] or AOAT2 [AT1G70580] or AlaAT1 [AT1G17290].
- Enzyme_GPR_104_complex -> Pyruvate [chloroplast] + Glutamate [chloroplast] + Enzyme_GPR_104. Ala transaminase_k1 (EC 2.6.1.2), encoded by GGT1 [AT1G23310] or AOAT2 [AT1G70580] or AlaAT1 [AT1G17290].
- alpha-Ketoglutarate, 2-Oxoglutarate [chloroplast] + Alanine [chloroplast] + Enzyme_GPR_104 -> Enzyme_GPR_104_complex. Ala transaminase_k2 (EC 2.6.1.2), encoded by GGT1 [AT1G23310] or AOAT2 [AT1G70580] or AlaAT1 [AT1G17290].
- Enzyme_GPR_104_complex -> alpha-Ketoglutarate, 2-Oxoglutarate [chloroplast] + Alanine [chloroplast] + Enzyme_GPR_104. Ala transaminase_k2 (EC 2.6.1.2), encoded by GGT1 [AT1G23310] or AOAT2 [AT1G70580] or AlaAT1 [AT1G17290].
- Pyruvate [mitochondrion] + Glutamate [mitochondrion] + Enzyme_GPR_123 -> Enzyme_GPR_123_complex. Ala transaminase_k1 (EC 2.6.1.2), encoded by ALAAT2 [AT1G72330] or AlaAT1 [AT1G17290].
- Enzyme_GPR_123_complex -> Pyruvate [mitochondrion] + Glutamate [mitochondrion] + Enzyme_GPR_123. Ala transaminase_k1 (EC 2.6.1.2), encoded by ALAAT2 [AT1G72330] or AlaAT1 [AT1G17290].
- alpha-Ketoglutarate, 2-Oxoglutarate [mitochondrion] + Alanine [mitochondrion] + Enzyme_GPR_123 -> Enzyme_GPR_123_complex. Ala transaminase_k2 (EC 2.6.1.2), encoded by ALAAT2 [AT1G72330] or AlaAT1 [AT1G17290].
- Enzyme_GPR_123_complex -> alpha-Ketoglutarate, 2-Oxoglutarate [mitochondrion] + Alanine [mitochondrion] + Enzyme_GPR_123. Ala transaminase_k2 (EC 2.6.1.2), encoded by ALAAT2 [AT1G72330] or AlaAT1 [AT1G17290].
- Glutamate [compartment p] + Pyruvate [compartment p] + Enzyme_GPR_103 -> Enzyme_GPR_103_complex. Ala transaminase_k1 (EC 2.6.1.2), encoded by GGT1 [AT1G23310] or AOAT2 [AT1G70580].
- Enzyme_GPR_103_complex -> Glutamate [compartment p] + Pyruvate [compartment p] + Enzyme_GPR_103. Ala transaminase_k1 (EC 2.6.1.2), encoded by GGT1 [AT1G23310] or AOAT2 [AT1G70580].
- alpha-Ketoglutarate, 2-Oxoglutarate [compartment p] + Alanine [compartment p] + Enzyme_GPR_103 -> Enzyme_GPR_103_complex. Ala transaminase_k2 (EC 2.6.1.2), encoded by GGT1 [AT1G23310] or AOAT2 [AT1G70580].
- Enzyme_GPR_103_complex -> alpha-Ketoglutarate, 2-Oxoglutarate [compartment p] + Alanine [compartment p] + Enzyme_GPR_103. Ala transaminase_k2 (EC 2.6.1.2), encoded by GGT1 [AT1G23310] or AOAT2 [AT1G70580].

Genes: GGT1, AOAT2, AlaAT1, ALAAT2